scoGEM: Biosynthesis of vancomycin group antibiotics
Organism: Streptomyces coelicolor A3(2)
2 reactions and 2 genes.
The model file names no subsystems; reactions are grouped by the subsystem or pathway that their identifiers have in BiGG, VMH, KEGG or MetaCyc, so a group may be only a fragment of its pathway.

1. 4-hydroxymandelate synthase (CDAS13), EC 1.13.11.46
   3-(4-Hydroxyphenyl)pyruvate + O2 → (S)-4-Hydroxymandelate + CO2  (cytoplasm)
   Genes: SCE63.04

2. 4-hydroxymandelate oxidase (CDAS14a), EC 1.1.3.46
   (S)-4-Hydroxymandelate + O2 → 4-Hydroxyphenylglyoxylate + Hydrogen peroxide  (cytoplasm)
   Genes: SCE63.05

Genes: SCE63.04, SCE63.05